fmt.metaG.01044A.bin.149.KEGGprot.extended (emmamglass/reconstructor): Lipopolysaccharide biosynthesis
Organism: an organism or community that the file does not name
3 reactions and 3 genes.
The model file names no subsystems; reactions are grouped by the subsystem or pathway that their identifiers have in BiGG, VMH, KEGG or MetaCyc, so a group may be only a fragment of its pathway.
Identifiers like coh:EAV92_06205 are KEGG genes, often of other species, which seem to stand in for this genome's matching genes.

1. sedoheptulose 7-phosphate isomerase, EC 5.3.1.28
   Sedoheptulose7-phosphate <-> D-Glycero-D-manno-heptose7-phosphate  (cytosol)
   Genes: coh:EAV92_06205 or amij:EQM06_01000

2. D-glycero-alpha-D-manno-heptose 7-phosphate aldose-ketose-isomerase, EC 5.3.1.28
   Sedoheptulose7-phosphate <-> (5R)-5-[(1R)-1-hydroxy-2-(phosphonatooxy)ethyl]-alpha-D-lyxopyranose  (cytosol)
   Genes: coh:EAV92_06205 or amij:EQM06_01000

3. ATP:D-glycero-alpha-D-manno-heptose 7-phosphate 1-phosphotransferase, EC 2.7.1.168
   ATP + (5R)-5-[(1R)-1-hydroxy-2-(phosphonatooxy)ethyl]-alpha-D-lyxopyranose <-> (5R)-5-[(1R)-1-hydroxy-2-(phosphonatooxy)ethyl]-1-O-phosphonato-alpha-D-lyxopyranose + ADP + H+  (cytosol)
   Genes: bprs:CK3_00760

Genes: coh:EAV92_06205, amij:EQM06_01000, bprs:CK3_00760